One subsystem of halo_keggmodel_30 (Halo-GEM), a genome-scale metabolic model of an organism that the file does not name: 40 reactions and 62 genes.

1. D-serine ammonia-lyase, EC 4.3.1.18
   D-Serine ⇌ Ammonia + Pyruvate  (system)
   Genes: g0481
   Note: Included by getKEGGModelFromOrganism (using HMMs)

2. L-serine ammonia-lyase, EC 4.3.1.17, 4.3.1.19
   L-Serine ⇌ Ammonia + Pyruvate  (system)
   Genes: g1949 or g2365 or g0973
   Note: Included by getKEGGModelFromOrganism (using HMMs)

3. O-phospho-L-serine phosphohydrolase, EC 3.1.3.3
   H2O + O-Phospho-L-serine ⇌ Orthophosphate + L-Serine  (system)
   Genes: g0453
   Note: Included by getKEGGModelFromOrganism (using HMMs)

4. 5,10-Methylenetetrahydrofolate:glycine hydroxymethyltransferase, EC 2.1.2.1
   H2O + Glycine + 5,10-Methylenetetrahydrofolate ⇌ L-Serine + Tetrahydrofolate  (system)
   Genes: g0652 or g2359
   Note: Included by getKEGGModelFromOrganism (using HMMs)

5. CDP-diacylglycerol:L-serine 3-phosphatidyltransferase, EC 2.7.8.8
   L-Serine + CDP-diacylglycerol ⇌ CMP + Phosphatidylserine  (system)
   Genes: g1280
   Note: Included by getKEGGModelFromOrganism (using HMMs)

6. L-serine hydro-lyase [adding 1-C-(indol-3-yl)glycerol 3-phosphate; L-tryptophan and glyceraldehyde-3-phosphate-forming], EC 4.2.1.20
   L-Serine + Indoleglycerol phosphate ⇌ H2O + L-Tryptophan + D-Glyceraldehyde 3-phosphate  (system)
   Genes: g0783 or g3637 or g0784 or g3636
   Note: Included by getKEGGModelFromOrganism (using HMMs)

7. S-aminomethyldihydrolipoylprotein:(6S)-tetrahydrofolate aminomethyltransferase (ammonia-forming), EC 2.1.2.10
   Tetrahydrofolate + S-Aminomethyldihydrolipoylprotein ⇌ Ammonia + 5,10-Methylenetetrahydrofolate + Dihydrolipoylprotein  (system)
   Genes: g3930
   Note: Included by getKEGGModelFromOrganism (using HMMs)

8. dihydrolipoylprotein:NAD+ oxidoreductase, EC 1.8.1.4
   NAD+ + Dihydrolipoylprotein → NADH + H+ + Lipoylprotein  (system)
   Genes: g3033 or g2494
   Note: Included by getKEGGModelFromOrganism (using HMMs)

9. glycine:lipoylprotein oxidoreductase (decarboxylating and acceptor-aminomethylating), EC 1.4.4.2
   Glycine + Lipoylprotein ⇌ CO2 + S-Aminomethyldihydrolipoylprotein  (system)
   Genes: g3933
   Note: Included by getKEGGModelFromOrganism (using HMMs)

10. sarcosine:oxygen oxidoreductase (demethylating), EC 1.5.3.1
   H2O + Oxygen + Sarcosine ⇌ Hydrogen peroxide + Glycine + Formaldehyde  (system)
   Genes: g2360 or g2362 or g2361 or g2363
   Note: Included by getKEGGModelFromOrganism (using HMMs)

11. Acetyl-CoA:glycine C-acetyltransferase, EC 2.3.1.29
   Acetyl-CoA + Glycine ⇌ CoA + L-2-Amino-3-oxobutanoic acid  (system)
   Genes: g2566 or g0533
   Note: Included by getKEGGModelFromOrganism (using HMMs)

12. L-2-amino-3-oxobutanoate decarboxylation (spontaneous), EC 1.1.1.381
   L-2-Amino-3-oxobutanoic acid → CO2 + Aminoacetone  (system)
   Note: Included by getKEGGModelFromOrganism (using HMMs). Spontaneous reaction

13. L-threonine acetaldehyde-lyase (glycine-forming), EC 4.1.2.5, 4.1.2.48
   L-Threonine ⇌ Glycine + Acetaldehyde  (system)
   Genes: g2818 or g0722
   Note: Included by getKEGGModelFromOrganism (using HMMs)

14. L-allo-threonine acetaldehyde-lyase (glycine-forming), EC 4.1.2.48, 4.1.2.49
   L-Allothreonine ⇌ Glycine + Acetaldehyde  (system)
   Genes: g2818 or g0722
   Note: Included by getKEGGModelFromOrganism (using HMMs)

15. choline:acceptor 1-oxidoreductase, EC 1.1.99.1
   Acceptor + Choline → Reduced acceptor + Betaine aldehyde  (system)
   Genes: g0883 or g0164 or g0163
   Note: Included by getKEGGModelFromOrganism (using HMMs)

16. p-cumic alcohol:NAD+ oxidoreductase, EC 1.2.1.8
   H2O + NAD+ + Betaine aldehyde ⇌ NADH + 2 H+ + Betaine  (system)
   Genes: g0162 or g1377
   Note: Included by getKEGGModelFromOrganism (using HMMs)

17. p-Cumic alcohol:NADP+ oxidoreductase, EC 1.2.1.8
   H2O + NADP+ + Betaine aldehyde ⇌ NADPH + 2 H+ + Betaine  (system)
   Genes: g0162 or g1377
   Note: Included by getKEGGModelFromOrganism (using HMMs)

18. D-Glycerate:NAD+ 2-oxidoreductase, EC 1.1.1.26, 1.1.1.29, 1.1.1.81
   NAD+ + D-Glycerate ⇌ NADH + H+ + Hydroxypyruvate  (system)
   Genes: g3899 or g1049 or g3620
   Note: Included by getKEGGModelFromOrganism (using HMMs)

19. D-Glycerate:NADP+ 2-oxidoreductase, EC 1.1.1.79, 1.1.1.81
   NADP+ + D-Glycerate ⇌ NADPH + H+ + Hydroxypyruvate  (system)
   Genes: g1049 or g3620
   Note: Included by getKEGGModelFromOrganism (using HMMs)

20. ATP:L-homoserine O-phosphotransferase, EC 2.7.1.39
   ATP + L-Homoserine ⇌ ADP + O-Phospho-L-homoserine  (system)
   Genes: g1250
   Note: Included by getKEGGModelFromOrganism (using HMMs)

21. O-phospho-L-homoserine phosphate-lyase (adding water;L-threonine-forming), EC 4.2.3.1
   H2O + O-Phospho-L-homoserine ⇌ Orthophosphate + L-Threonine  (system)
   Genes: g2406
   Note: Included by getKEGGModelFromOrganism (using HMMs)

22. L-threonine ammonia-lyase (2-oxobutanoate-forming), EC 4.3.1.19
   L-Threonine ⇌ Ammonia + 2-Oxobutanoate  (system)
   Genes: g1949
   Note: Included by getKEGGModelFromOrganism (using HMMs)

23. L-Homoserine:NAD+ oxidoreductase, EC 1.1.1.3
   NAD+ + L-Homoserine ⇌ NADH + H+ + L-Aspartate 4-semialdehyde  (system)
   Genes: g2405
   Note: Included by getKEGGModelFromOrganism (using HMMs)

24. L-homoserine:NADP+ oxidoreductase, EC 1.1.1.3
   NADP+ + L-Homoserine ⇌ NADPH + H+ + L-Aspartate 4-semialdehyde  (system)
   Genes: g2405
   Note: Included by getKEGGModelFromOrganism (using HMMs)

25. L-Aspartate-4-semialdehyde:NADP+ oxidoreductase (phosphorylating), EC 1.2.1.11
   NADP+ + Orthophosphate + L-Aspartate 4-semialdehyde ⇌ NADPH + H+ + 4-Phospho-L-aspartate  (system)
   Genes: g3632
   Note: Included by getKEGGModelFromOrganism (using HMMs)

26. ATP:L-aspartate 4-phosphotransferase, EC 2.7.2.4
   ATP + L-Aspartate ⇌ ADP + 4-Phospho-L-aspartate  (system)
   Genes: g2700
   Note: Included by getKEGGModelFromOrganism (using HMMs)

27. L-2,4-diaminobutyrate:2-oxoglutarate 4-aminotransferase, EC 2.6.1.76
   L-Glutamate + L-Aspartate 4-semialdehyde ⇌ 2-Oxoglutarate + L-2,4-Diaminobutanoate  (system)
   Genes: g2840 or g1040 or g3873 or g1478
   Note: Included by getKEGGModelFromOrganism (using HMMs)

28. 3-Phosphoserine:2-oxoglutarate aminotransferase, EC 2.6.1.52
   2-Oxoglutarate + O-Phospho-L-serine ⇌ L-Glutamate + 3-Phosphonooxypyruvate  (system)
   Genes: g0040
   Note: Included by getKEGGModelFromOrganism (using HMMs)

29. 3-Phospho-D-glycerate:NAD+ 2-oxidoreductase, EC 1.1.1.95
   NAD+ + 3-Phospho-D-glycerate ⇌ NADH + H+ + 3-Phosphonooxypyruvate  (system)
   Genes: g1732
   Note: Included by getKEGGModelFromOrganism (using HMMs)

30. rxn07840, EC 1.14.11.55
   Oxygen + 2-Oxoglutarate + Ectoine ⇌ CO2 + Succinate + 5-Hydroxyectoine  (system)
   Genes: g1253
   Note: Included by getKEGGModelFromOrganism (using HMMs)

31. acetyl-CoA:L-2,4-diaminobutanoate N4-acetyltransferase, EC 2.3.1.178
   Acetyl-CoA + L-2,4-Diaminobutanoate ⇌ CoA + N(gamma)-Acetyldiaminobutyrate  (system)
   Genes: g3874
   Note: Included by getKEGGModelFromOrganism (using HMMs)

32. Ectoine hydro-lyase, EC 4.2.1.108
   N(gamma)-Acetyldiaminobutyrate ⇌ H2O + Ectoine  (system)
   Genes: g3872
   Note: Included by getKEGGModelFromOrganism (using HMMs)

33. ectoine aminohydrolase, EC 3.5.4.44
   H2O + Ectoine ⇌ N(alpha)-Acetyl-L-2,4-diaminobutyrate  (system)
   Genes: g1473 or g1048
   Note: Included by getKEGGModelFromOrganism (using HMMs)

34. N2-acetyl-L-2,4-diaminobutanoate amidohydrolase, EC 3.5.1.125
   H2O + N(alpha)-Acetyl-L-2,4-diaminobutyrate ⇌ Acetate + L-2,4-Diaminobutanoate  (system)
   Genes: g1047
   Note: Included by getKEGGModelFromOrganism (using HMMs)

35. L-2,4-diaminobutanoate carboxy-lyase, EC 4.1.1.86
   L-2,4-Diaminobutanoate ⇌ CO2 + 1,3-Diaminopropane  (system)
   Genes: g1670
   Note: Included by getKEGGModelFromOrganism (using HMMs)

36. L-Aspartate-4-semialdehyde:NAD+ oxidoreductase, EC 1.2.1.-
   H2O + NAD+ + L-Aspartate 4-semialdehyde → NADH + L-Aspartate + H+  (system)
   Genes: g0506 or g1462 or g0084 or g0125 or g1041
   Note: Included by getKEGGModelFromOrganism (using HMMs)

37. choline,reduced-ferredoxin:oxygen oxidoreductase, EC 1.14.15.7
   Oxygen + 2 H+ + Choline + 2 Reduced ferredoxin → 2 H2O + 2 Oxidized ferredoxin + Betaine aldehyde  (system)
   Genes: g2355
   Note: Included by getKEGGModelFromOrganism (using HMMs)

38. ATP:(R)-glycerate 2-phosphotransferase, EC 2.7.1.165
   ATP + D-Glycerate ⇌ ADP + 2-Phospho-D-glycerate  (system)
   Genes: g1238 or g3358
   Note: Included by getKEGGModelFromOrganism (using HMMs)

39. D-phosphoglycerate 2,3-phosphomutase, EC 5.4.2.11, 5.4.2.12
   2-Phospho-D-glycerate ⇌ 3-Phospho-D-glycerate  (system)
   Genes: g3441 or g1959 or g1750
   Note: Included by getKEGGModelFromOrganism (using HMMs)

40. L-allo-threonine:NADP+ 3-oxidoreductase, EC 1.1.1.381
   NADP+ + L-Allothreonine → NADPH + H+ + L-2-Amino-3-oxobutanoic acid  (system)
   Genes: g2857
   Note: Included by getKEGGModelFromOrganism (using HMMs)

Subsystem: Glycine, serine and threonine metabolism